One subsystem of Path2Models BMID000000142551, a genome-scale metabolic model of Escherichia coli O104:H4 (strain 2009EL-2050): 33 reactions and 20 genes.
The model assigns no subsystems; reactions are grouped by the KEGG pathway of their KEGG reaction, so a group may be only a fragment of its pathway. Arrows are two-way because the pipeline did not curate directions.

1. L-serine hydro-lyase [adding 1-C-(indol-3-yl)glycerol 3-phosphate; L-tryptophan and glyceraldehyde-3-phosphate-forming], EC 4.2.1.20
   H2O + D-glyceraldehyde 3-phosphate + L-tryptophan zwitterion <-> L-serine + (1S,2R)-1-C-(indol-3-yl)glycerol 3-phosphate(2-)  (intracellular)
   Genes: O3M_14015 or O3M_14020

2. (1S,2R)-1-C-(indol-3-yl)glycerol 3-phosphate D-glyceraldehyde-3-phosphate-lyase, EC 4.1.2.8, 4.2.1.20
   indole + D-glyceraldehyde 3-phosphate <-> (1S,2R)-1-C-(indol-3-yl)glycerol 3-phosphate(2-)  (intracellular)
   Genes: O3M_14020

3. 1-(2-Carboxyphenylamino)-1-deoxy-D-ribulose-5-phosphate carboxy-lyase(cyclizing), EC 4.1.1.48
   H(+) + 1-(2-carboxylatophenylamino)-1-deoxy-D-ribulose 5-phosphate(3-) <-> CO(2) + H2O + (1S,2R)-1-C-(indol-3-yl)glycerol 3-phosphate(2-)  (intracellular)
   Genes: O3M_14010

4. prephenate hydro-lyase (decarboxylating; phenylpyruvate-forming), EC 1.3.1.12, 4.2.1.51, 4.2.1.91
   H(+) + prephenate <-> CO(2) + H2O + keto-phenylpyruvate  (intracellular)
   Genes: O3M_06480

5. L-arogenate hydro-lyase (decarboxylating; L-phenylalanine-forming), EC 4.2.1.51, 4.2.1.91
   H(+) + L-arogenate(1-) <-> CO(2) + H2O + L-phenylalanine  (intracellular)
   Genes: O3M_06480

6. Prephenate:NAD+ oxidoreductase(decarboxylating), EC 1.3.1.12, 1.3.1.43, 1.3.1.52
   prephenate + NAD(+) <-> NADH(2-) + CO(2) + 3-(4-hydroxyphenyl)pyruvate  (intracellular)
   Genes: O3M_06475

7. L-tyrosine:2-oxoglutarate aminotransferase, EC 2.6.1.1, 2.6.1.5, 2.6.1.57, 2.6.1.9
   2-oxoglutarate + L-tyrosine zwitterion <-> 3-(4-hydroxyphenyl)pyruvate + L-glutamate  (intracellular)
   Genes: O3M_09275 or O3M_23505

8. Prephenate:NADP+ oxidoreductase(decarboxylating), EC 1.3.1.13, 1.3.1.43
   CO(2) + 3-(4-hydroxyphenyl)pyruvate + NADPH <-> NADP(+) + prephenate  (intracellular)
   Genes: O3M_06475

9. Shikimate:NADP+ 3-oxidoreductase, EC 1.1.1.25, 1.1.1.282
   H(+) + NADPH + 3-Dehydroshikimate <-> NADP(+) + shikimate  (intracellular)
   Genes: O3M_11740 or O3M_02640

10. L-quinate:NADP+ 3-oxidoreductase, EC 1.1.1.282
   H(+) + (-)-3-dehydroquinate + NADPH <-> (-)-quinate + NADP(+)  (intracellular)
   Genes: O3M_11740

11. L-quinate:NAD+ 3-oxidoreductase, EC 1.1.1.24, 1.1.1.282
   H(+) + NADH(2-) + (-)-3-dehydroquinate <-> (-)-quinate + NAD(+)  (intracellular)
   Genes: O3M_11740

12. shikimate:NAD+ 3-oxidoreductase, EC 1.1.1.-, 1.1.1.25, 1.1.1.282
   H(+) + NADH(2-) + 3-Dehydroshikimate <-> shikimate + NAD(+)  (intracellular)
   Genes: O3M_11740 or O3M_02640

13. L-phenylalanine:NAD+ oxidoreductase (deaminating), EC 1.4.1.20, 1.4.1.9
   H2O + NAD(+) + L-phenylalanine <-> H(+) + NADH(2-) + NH4(+) + keto-phenylpyruvate  (intracellular)
   Genes: O3M_09275 or O3M_23505

14. chorismate pyruvate-lyase (amino-accepting; anthranilate-forming), EC 4.1.3.27
   H(+) + anthranilate + H2O + pyruvate <-> NH4(+) + chorismate(2-)  (intracellular)
   Genes: O3M_14000 or O3M_14005

15. 5-O-(1-Carboxyvinyl)-3-phosphoshikimate phosphate-lyase (chorismate-forming), EC 4.2.3.5
   chorismate(2-) + phosphate <-> 5-O-(1-carboxylatovinyl)-3-phosphonatoshikimate  (intracellular)
   Genes: O3M_07800

16. Phosphoenolpyruvate:3-phosphoshikimate 5-O-(1-carboxyvinyl)-transferase, EC 2.5.1.19
   3-phosphoshikimate + phosphoenolpyruvate <-> 5-O-(1-carboxylatovinyl)-3-phosphonatoshikimate + phosphate  (intracellular)
   Genes: O3M_16785

17. Chorismate pyruvate-lyase (amino-accepting), EC 4.1.3.27
   H(+) + anthranilate + pyruvate + L-glutamate <-> chorismate(2-) + L-glutamine zwitterion  (intracellular)
   Genes: O3M_14000 or O3M_14005

18. Chorismate pyruvatemutase, EC 5.4.99.5
   chorismate(2-) <-> prephenate  (intracellular)
   Genes: O3M_06475 or O3M_06480

19. L-arogenate:2-oxoglutarate aminotransferase, EC 2.6.1.57, 2.6.1.78
   oxaloacetate + L-arogenate(1-) <-> L-aspartate(1-) + prephenate  (intracellular)
   Genes: O3M_23505

20. L-arogenate:2-oxoglutarate aminotransferase, EC 2.6.1.79
   2-oxoglutarate + L-arogenate(1-) <-> prephenate + L-glutamate  (intracellular)
   Genes: O3M_23505

21. L-Phenylalanine:2-oxoglutarate aminotransferase, EC 2.6.1.1, 2.6.1.24, 2.6.1.42, 2.6.1.5, 2.6.1.57, 2.6.1.58, 2.6.1.60, 2.6.1.7, 2.6.1.9
   2-oxoglutarate + L-phenylalanine <-> keto-phenylpyruvate + L-glutamate  (intracellular)
   Genes: O3M_23505 or O3M_09275

22. L-Phenylalanine:oxygen oxidoreductase (deaminating), EC 1.4.3.2
   H2O + dioxygen + L-phenylalanine <-> NH4(+) + keto-phenylpyruvate + hydrogen peroxide  (intracellular)
   Genes: O3M_09275 or O3M_23505

23. L-Tyrosine:oxygen oxidoreductase (deaminating), EC 1.4.3.2
   H(+) + H2O + dioxygen + L-tyrosine zwitterion <-> H(+) + NH4(+) + 3-(4-hydroxyphenyl)pyruvate + hydrogen peroxide  (intracellular)
   Genes: O3M_09275 or O3M_23505

24. L-tyrosine:pyruvate aminotransferase, EC 2.6.1.58
   pyruvate + L-tyrosine zwitterion <-> 3-(4-hydroxyphenyl)pyruvate + L-alanine zwitterion  (intracellular)
   Genes: O3M_09275 or O3M_23505

25. L-phenylalanine:pyruvate aminotransferase, EC 2.6.1.58
   pyruvate + L-phenylalanine <-> keto-phenylpyruvate + L-alanine zwitterion  (intracellular)
   Genes: O3M_09275 or O3M_23505

26. ATP:shikimate 3-phosphotransferase, EC 2.7.1.71
   H(+) + 3-phosphoshikimate + ADP <-> ATP + shikimate  (intracellular)
   Genes: O3M_02165 or O3M_19555

27. Shikimate:pyrroloquinoline-quinone 3-oxidoreductase, EC 1.1.5.8, 1.1.99.25
   3-Dehydroshikimate + pyrroloquinoline quinol(3-) <-> pyrroloquinoline quinone + shikimate  (intracellular)
   Genes: O3M_02640 or O3M_11740

28. L-serine hydro-lyase (adding indole; L-tryptophan-forming), EC 4.2.1.122, 4.2.1.20
   H2O + L-tryptophan zwitterion <-> indole + L-serine  (intracellular)
   Genes: O3M_14015 or O3M_14020

29. Phosphoenolpyruvate:D-erythrose-4-phosphate C-(1-carboxyvinyl)transferase (phosphate hydrolysing, 2-carboxy-2-oxoethyl-forming), EC 2.5.1.54, 4.1.2.15
   H2O + D-erythrose 4-phosphate(2-) + phosphoenolpyruvate <-> 7-phospho-2-dehydro-3-deoxy-D-arabino-heptonate + phosphate  (intracellular)
   Genes: O3M_06470 or O3M_11675 or O3M_17880

30. 2-Dehydro-3-deoxy-D-arabino-heptonate 7-phosphate phosphate-lyase (cyclyzing), EC 4.2.3.4, 4.6.1.3
   (-)-3-dehydroquinate + phosphate <-> 7-phospho-2-dehydro-3-deoxy-D-arabino-heptonate  (intracellular)
   Genes: O3M_02170

31. N-(5-Phospho-D-ribosyl)anthranilate:pyrophosphate phosphoribosyl-transferase, EC 2.4.2.18
   anthranilate + 5-phosphoribosyl diphosphate <-> diphosphate(3-) + N-(5-phosphonato-beta-D-ribosyl)anthranilate  (intracellular)
   Genes: O3M_14005

32. N-(5-Phospho-beta-D-ribosyl)anthranilate ketol-isomerase, EC 5.3.1.24
   N-(5-phosphonato-beta-D-ribosyl)anthranilate <-> 1-(2-carboxylatophenylamino)-1-deoxy-D-ribulose 5-phosphate(3-)  (intracellular)
   Genes: O3M_14010

33. 3-Dehydroquinate hydro-lyase, EC 4.2.1.10
   H2O + 3-Dehydroshikimate <-> (-)-3-dehydroquinate  (intracellular)
   Genes: O3M_11735

Genes: O3M_14015, O3M_14020, O3M_09275, O3M_23505, O3M_06470, O3M_11675, O3M_17880, O3M_11740, O3M_02640, O3M_07800, O3M_14010, O3M_14005, O3M_14000, O3M_06475, O3M_06480, O3M_16785, O3M_02165, O3M_19555, O3M_11735, O3M_02170

Subsystem: Phenylalanine, tyrosine and tryptophan biosynthesis